KBase model GCF_000816845.1: Nicotinate and nicotinamide metabolism
Organism: Rhizobium gallicum bv. gallicum R602sp
14 reactions and 17 genes.
The model file names no subsystems; reactions are grouped by the subsystem or pathway that their identifiers have in BiGG, VMH, KEGG or MetaCyc, so a group may be only a fragment of its pathway.

1. Nicotinamide ribonucleotide phosphohydrolase (rxn01670_c0), EC 3.1.3.5
   H2O + Nicotinamide ribonucleotide → Phosphate + N-Ribosylnicotinamide  (cytosol)
   Genes: RGR602_RS17170

2. N-Ribosylnicotinamide:orthophosphate ribosyltransferase (rxn01646_c0), EC 2.4.2.1
   Phosphate + N-Ribosylnicotinamide ⇌ H+ + Nicotinamide + Ribose 1-phosphate  (cytosol)
   Genes: RGR602_RS04700 and RGR602_RS01055

3. Nicotinamide amidohydrolase (rxn00938_c0), EC 3.5.1.19, 3.5.1.4
   H2O + Nicotinamide → NH3 + Niacin  (cytosol)
   Genes: RGR602_RS12200

4. Nicotinate D-ribonucleoside:orthophosphate ribosyltransferase (rxn01647_c0), EC 2.4.2.1
   Phosphate + Nicotinate D-ribonucleoside ⇌ H+ + Niacin + Ribose 1-phosphate  (cytosol)
   Genes: RGR602_RS01055 and RGR602_RS04700

5. Nicotinate D-ribonucleotide:diphosphate phosphoribosyltransferase (rxn01265_c0), EC 2.4.2.11
   PPi + Nicotinate ribonucleotide ⇌ PRPP + Niacin  (cytosol)
   Genes: RGR602_RS00995

6. Nicotinate-nucleotide:pyrophosphate phosphoribosyltransferase (carboxylating) (rxn02402_c0), EC 2.4.2.19
   H+ + PRPP + Quinolinate → CO2 + PPi + Nicotinate ribonucleotide  (cytosol)
   Genes: RGR602_RS05350

7. Nicotinate D-ribonucleotide phosphohydrolase (rxn02400_c0), EC 3.1.3.5
   H2O + Nicotinate ribonucleotide → Phosphate + Nicotinate D-ribonucleoside  (cytosol)
   Genes: RGR602_RS17170

8. ATP:nicotinamide-nucleotide adenylyltransferase (rxn02155_c0), EC 2.7.7.1, 2.7.7.18
   ATP + Nicotinate ribonucleotide ⇌ PPi + Deamido-NAD  (cytosol)
   Genes: RGR602_RS19820

9. Deamido-NAD+:L-glutamine amido-ligase (AMP-forming) (rxn00190_c0), EC 6.3.5.1
   H2O + ATP + L-Glutamine + Deamido-NAD → NAD + PPi + AMP + L-Glutamate + 2 H+  (cytosol)
   Genes: RGR602_RS10575

10. deamido-NAD+:ammonia ligase (AMP-forming) (rxn00138_c0), EC 6.3.1.5, 6.3.5.1
   ATP + NH3 + Deamido-NAD → NAD + PPi + AMP + 2 H+  (cytosol)
   Genes: RGR602_RS10575

11. NADPH:NAD+ oxidoreductase (B-specific) (rxn00083_c0), EC 1.6.1.1, 1.6.1.2, 1.6.1.3
   NAD + NADPH ⇌ NADH + NADP  (cytosol)
   Genes: RGR602_RS08545 or (RGR602_RS34265 and RGR602_RS17485 and RGR602_RS17490) or (RGR602_RS34270 and RGR602_RS17480)

12. ATP:NAD+ 2'-phosphotransferase (rxn00077_c0), EC 2.7.1.23
   ATP + NAD ⇌ NADP + ADP + H+  (cytosol)
   Genes: RGR602_RS07635

13. L-aspartate:oxygen oxidoreductase (rxn00338_c0), EC 1.4.3.16
   O2 + L-Aspartate → H2O2 + H+ + Iminoaspartate  (cytosol)
   Genes: RGR602_RS05345

14. glycerone phosphate:iminosuccinate alkyltransferase (cyclizing) (rxn02988_c0), EC 2.5.1.72
   Glycerone-phosphate + Iminoaspartate → 2 H2O + Phosphate + Quinolinate  (cytosol)
   Genes: RGR602_RS05340

Genes: RGR602_RS05340, RGR602_RS17170, RGR602_RS10575, RGR602_RS05350, RGR602_RS12200, RGR602_RS19820, RGR602_RS04700, RGR602_RS01055, RGR602_RS08545, RGR602_RS34265, RGR602_RS17485, RGR602_RS17490, RGR602_RS34270, RGR602_RS17480, RGR602_RS00995, RGR602_RS07635, RGR602_RS05345